Unassigned in Campylobacter coli 1909
Subsystem of AGORA2 Campylobacter coli 1909, a genome-scale metabolic model of Campylobacter coli 1909, version 2.01. It holds 5 reactions and 5 genes.

- ATP + H+ + Propionate => Propinol adenylate + Diphosphate in the cytosol. Propanoate:CoA ligase (AMP-forming) irreversible, encoded by CCO55_RS04200 or WP_002779507.1 or CCO55_RS02080.
- Propinol adenylate + CoA <=> AMP + H+ + Propanoyl-CoA in the cytosol. Propinol Adenylate:Coa Ligase (AMP-Forming) Ec:6.2.1.17 Ec:6.2.1.1, encoded by CCO55_RS04200 or CCO55_RS02080 or WP_002779507.1. MetaNetX MNXR5630.
- ATP + D-glycerate => 3-Phospho-D-glycerate + ADP + H+ in the cytosol. ATP:(R)-Glycerate 3-Phosphotransferase Ec:2.7.1.31, encoded by CCO55_RS04705. MetaNetX MNXR2756.
- Isocitrate + NADP+ <=> oxalatosuccinate(3-) + H+ + NADPH in the cytosol. Isocitrate:NADP+ Oxidoreductase (Decarboxylating) Ec:1.1.1.42, encoded by CCO55_RS01230. KEGG R01899; MetaNetX MNXR105340.
- oxalatosuccinate(3-) + H+ => 2-Oxoglutarate + CO2 in the cytosol. Oxalosuccinate:NADP+ Oxidoreductase (Decarboxylating) Ec:1.1.1.42, encoded by CCO55_RS01230. KEGG R00268; MetaNetX MNXR105305.